N-Glycan biosynthesis in Yarrowia lipolytica CLIB122
Subsystem of blankName (JBiaggi/GECKO), a genome-scale metabolic model of Yarrowia lipolytica CLIB122. It holds 10 reactions and 10 genes.

reaction | equation | compartment | EC | gene rule | PMID
192_EXP_1: alpha 1,2-mannosyltransferase | beta-D-mannosyldiacetylchitobiosyldiphosphodolichol [Golgi] + GDP-alpha-D-mannose [Golgi] + 1.81845 prot_Q6CHQ0 [cytoplasm] => alpha-D-mannosyl-beta-D-mannosyldiacetylchitobiosyldiphosphodolichol_C38H68N2O27P2(C5H8)n [Golgi] + GDP [Golgi] + H+_p+1 [Golgi] | several | - | YALI0A06589g | -
192_EXP_2: alpha 1,2-mannosyltransferase | beta-D-mannosyldiacetylchitobiosyldiphosphodolichol [Golgi] + GDP-alpha-D-mannose [Golgi] + 0.174016 prot_Q6CG17 [cytoplasm] => alpha-D-mannosyl-beta-D-mannosyldiacetylchitobiosyldiphosphodolichol_C38H68N2O27P2(C5H8)n [Golgi] + GDP [Golgi] + H+_p+1 [Golgi] | several | - | YALI0B01672g | -
192_EXP_3: alpha 1,2-mannosyltransferase | beta-D-mannosyldiacetylchitobiosyldiphosphodolichol [Golgi] + GDP-alpha-D-mannose [Golgi] + 12.4342 prot_Q6C7C7 [cytoplasm] => alpha-D-mannosyl-beta-D-mannosyldiacetylchitobiosyldiphosphodolichol_C38H68N2O27P2(C5H8)n [Golgi] + GDP [Golgi] + H+_p+1 [Golgi] | several | - | YALI0E01892g | -
192_EXP_4: alpha 1,2-mannosyltransferase | beta-D-mannosyldiacetylchitobiosyldiphosphodolichol [Golgi] + GDP-alpha-D-mannose [Golgi] + 5.74658 prot_Q6C0C8 [cytoplasm] => alpha-D-mannosyl-beta-D-mannosyldiacetylchitobiosyldiphosphodolichol_C38H68N2O27P2(C5H8)n [Golgi] + GDP [Golgi] + H+_p+1 [Golgi] | several | - | YALI0F25817g | -
228: beta-1,4 mannosyltransferase | GDP-alpha-D-mannose + N,N'-diacetylchitobiosyldiphosphodolichol + 5.82277 prot_Q6C3K2 => GDP + beta-D-mannosyldiacetylchitobiosyldiphosphodolichol | cytoplasm | - | YALI0E34133g | -
360: dolichol kinase | CTP + dolichol + 15.8818 prot_Q6C5D6 => H+_p+1 + CDP + dolichyl phosphate_C20H37O4P(C5H8)n | cytoplasm | - | YALI0E18942g | -
361: dolichyl-phosphate D-mannosyltransferase | GDP-alpha-D-mannose [cytoplasm] + dolichyl phosphate_C20H37O4P(C5H8)n [cytoplasm] + 0.0947579 prot_Q6CA34 [cytoplasm] => GDP [cytoplasm] + dolichyl D-mannosyl phosphate_C26H47O9P(C5H8)n [endoplasmic reticulum] | several | - | YALI0D06281g | -
362_EXP_1: dolichyl-phosphate-mannose--protein mannosyltransferase | dolichyl D-mannosyl phosphate_C26H47O9P(C5H8)n [endoplasmic reticulum] + 1.69557 prot_Q6CAY4 [cytoplasm] => H+_p+1 [endoplasmic reticulum] + dolichyl phosphate_C20H37O4P(C5H8)n [endoplasmic reticulum] + mannan [endoplasmic reticulum] | several | - | YALI0C23364g | -
362_EXP_2: dolichyl-phosphate-mannose--protein mannosyltransferase | dolichyl D-mannosyl phosphate_C26H47O9P(C5H8)n [endoplasmic reticulum] + 1.7007 prot_Q6C6V5 [cytoplasm] => H+_p+1 [endoplasmic reticulum] + dolichyl phosphate_C20H37O4P(C5H8)n [endoplasmic reticulum] + mannan [endoplasmic reticulum] | several | - | YALI0E05929g | -
362_EXP_3: dolichyl-phosphate-mannose--protein mannosyltransferase | dolichyl D-mannosyl phosphate_C26H47O9P(C5H8)n [endoplasmic reticulum] + 1.86326 prot_Q6C5U6 [cytoplasm] => H+_p+1 [endoplasmic reticulum] + dolichyl phosphate_C20H37O4P(C5H8)n [endoplasmic reticulum] + mannan [endoplasmic reticulum] | several | - | YALI0E15081g | -

Genes: YALI0A06589g, YALI0B01672g, YALI0E01892g, YALI0F25817g, YALI0E34133g, YALI0E18942g, YALI0D06281g, YALI0C23364g, YALI0E05929g, YALI0E15081g